# Cardiolipin Biosynthesis CL(20:4(5Z,8Z,11Z,14Z)/20:2(11Z,14Z)/16:0/18:1(9Z)) (SMP0713155)

Organism: Rattus norvegicus
Category: Metabolite Pathway / Metabolic
Propagated by homology from SMP0246996

## Description
Cardiolipin (CL) is an important component of the inner mitochondrial membrane where it constitutes about 20% of the total lipid composition. It is essential for the optimal function of numerous enzymes that are involved in mitochondrial energy metabolism (Wikipedia). Cardiolipin biosynthesis occurs mainly in the mitochondria, but there also exists an alternative synthesis route for CDP-diacylglycerol that takes place in the endoplasmic reticulum. This second route may supplement this pathway. All membrane-localized enzymes are coloured dark green in the image. First, dihydroxyacetone phosphate (or glycerone phosphate) from glycolysis is used by the cytosolic enzyme glycerol-3-phosphate dehydrogenase [NAD(+)] to synthesize sn-glycerol 3-phosphate. Second, the mitochondrial outer membrane enzyme glycerol-3-phosphate acyltransferase esterifies an acyl-group to the sn-1 position of sn-glycerol 3-phosphate to form 1-acyl-sn-glycerol 3-phosphate (lysophosphatidic acid or LPA). Third, the enzyme 1-acyl-sn-glycerol-3-phosphate acyltransferase converts LPA into phosphatidic acid (PA or 1,2-diacyl-sn-glycerol 3-phosphate) by esterifying an acyl-group to the sn-2 position of the glycerol backbone. PA is then transferred to the inner mitochondrial membrane to continue cardiolipin synthesis. Fourth, magnesium-dependent phosphatidate cytidylyltransferase catalyzes the conversion of PA into CDP-diacylglycerol. Fifth, CDP-diacylglycerol--glycerol-3-phosphate 3-phosphatidyltransferase synthesizes phosphatidylglycerophosphate (PGP). Sixth, phosphatidylglycerophosphatase and protein-tyrosine phosphatase dephosphorylates PGP to form phosphatidylglycerol (PG). Last, cardiolipin synthase catalyzes the synthesis of cardiolipin by transferring a phosphatidyl group from a second CDP-diacylglycerol to PG. It requires a divalent metal cation cofactor.

## References
PMID 15057822, PMID 22673903, PMID 15489334, PMID 15632090